Propanoate metabolism in Staphylococcus aureus subsp. aureus JH9
Subsystem of 359786.13 (emmamglass/PATHGENN), a genome-scale metabolic model of Staphylococcus aureus subsp. aureus JH9. It holds 7 reactions and 10 genes.
The model file names no subsystems; reactions are grouped by the subsystem or pathway that their identifiers have in BiGG, VMH, KEGG or MetaCyc, so a group may be only a fragment of its pathway.
Identifiers like sau:SA2402 are KEGG genes, often of other species, which seem to stand in for this genome's matching genes.

reaction | equation | compartment | EC | gene rule | PMID
rxn35418_c: ATP:propanoate adenyltransferase | Propionate + ATP => Propionyladenylate + PPi | cytosol | 6.2.1.1, 6.2.1.17 | sau:SA2402 or sah:SaurJH1_1823 or lok:Loa_02491 | -
rxn35424_c: Propionyladenylate:Coa Propionyltransferase | CoA + Propionyladenylate <=> AMP + H+ + Propionyl-CoA | cytosol | 6.2.1.1, 6.2.1.17 | sau:SA2402 or sah:SaurJH1_1823 or lok:Loa_02491 | -
rxn28107_c: PTAALT-RXN | Phosphate + Propionyl-CoA <=> Propionyl phosphate + CoA | cytosol | 2.3.1.-, 2.3.1.222, 2.3.1.8 | orh:Ornrh_2294 or sau:SA0545 | -
rxn28091_c: ATP:propanoate phosphotransferase | ATP + Propionate <=> ADP + Propionyl phosphate | cytosol | 2.7.2.1, 2.7.2.15 | sah:SaurJH1_1802 | -
rxn01056_c: Lactoyl-Coa:Propanoate Coa-Transferase | Lactoyl-CoA + Propionate <=> Propionyl-CoA + L-Lactate | cytosol | 2.8.3.-, 2.8.3.1 | sav:SAV0235 | -
rxn35425_c: 2-Oxobutanoate formate lyase | CoA + 2-Oxobutyrate <=> Formate + Propionyl-CoA | cytosol | 2.3.1.-, 2.3.1.54 | sau:SA0218 | -
rxn00741_c: 2-Hydroxybutyrate:NAD+ oxidoreductase | 2-Hydroxybutyrate + NAD <=> NADH + H+ + 2-Oxobutyrate | cytosol | 1.1.1.27 | sau:SA2395 or sau:SA0232 | -

Genes: orh:Ornrh_2294, sau:SA0545, sau:SA2402, sah:SaurJH1_1823, lok:Loa_02491, sah:SaurJH1_1802, sau:SA2395, sau:SA0232, sav:SAV0235, sau:SA0218